One subsystem of blankName (saracardoso/Metabolic_Models), a genome-scale metabolic model of Homo sapiens: 106 reactions and 109 genes.

1. MAR03940, EC 1.14.16.1
   O2 + phenylalanine + tetrahydrobiopterin -> dihydrobiopterin + H2O + tyrosine  (cytosol)
   Genes: PAH
   Evidence: PMID 3298976, 4074362 Closed in the default model.

2. MAR06728, EC 1.14.16.2
   O2 + tetrahydrobiopterin + tyrosine -> dihydrobiopterin + H2O + L-dopa  (cytosol)
   Genes: TH Closed in the default model.

3. MAR06730, EC 2.1.1.6
   L-dopa + SAM -> 3-O-methyldopa + H+ + SAH  (cytosol)
   Genes: COMT or LRRC51 or TOMT
   Evidence: PMID 12075857

4. MAR06731, EC 4.1.1.28
   H+ + L-dopa -> CO2 + dopamine  (cytosol)
   Genes: DDC

5. MAR06738
   H2O + salsolinol-1-carboxylate <-> dopamine + pyruvate  (cytosol)
   Evidence: PMID 10556560, 10556560, 8891914, 8891914, 8891914, 10556560

6. MAR06741, EC 1.14.17.1
   ascorbate + dopamine + O2 -> dehydroascorbic acid + H2O + noradrenaline  (cytosol)
   Genes: DBH Closed in the default model.

7. MAR06742
   4,6,7-trihydroxy-1,2,3,4-tetrahydroisoquinoline + H2O <-> formaldehyde + noradrenaline  (cytosol)
   Evidence: PMID 8891913

8. MAR06743, EC 2.1.1.28
   noradrenaline + SAM -> adrenaline + H+ + SAH  (cytosol)
   Genes: PNMT Closed in the default model.

9. MAR06745, EC 1.4.3.4
   adrenaline + H2O + O2 -> 3,4-dihydroxymandelaldehyde + H2O2 + methylamine  (cytosol)
   Genes: MAOB or MAOA

10. MAR06753, EC 1.2.1.5
   3,4-dihydroxymandelaldehyde + H2O + NAD+ -> 3,4-dihydroxymandelate + 2 H+ + NADH  (cytosol)
   Genes: ALDH3B1 or ALDH3A1 or ALDH3B2 or ALDH1A3
   Evidence: PMID 10424772, 11958479, 3466164 Closed in the default model.

11. MAR06755, EC 2.1.1.6
   3,4-dihydroxymandelate + SAM <-> H+ + SAH + vanillylmandelate  (cytosol)
   Genes: COMT or LRRC51 or TOMT

12. MAR06754, EC 1.2.1.5
   3,4-dihydroxymandelaldehyde + H2O + NADP+ -> 3,4-dihydroxymandelate + 2 H+ + NADPH  (cytosol)
   Genes: ALDH3B1 or ALDH3A1 or ALDH3B2 or ALDH1A3
   Evidence: PMID 11790142, 12604221

13. MAR06756, EC 1.1.1.1
   3,4-dihydroxymandelaldehyde + H+ + NADH <-> 3,4-dihydroxyphenylethyleneglycol + NAD+  (cytosol)
   Genes: ADHFE1 or ADH6 or ADH1A or ADH7 or ADH1B or ADH5 or ADH4 or ADH1C

14. MAR06746, EC 2.1.1.6
   adrenaline + SAM -> H+ + L-metanephrine + SAH  (cytosol)
   Genes: COMT or LRRC51 or TOMT

15. MAR06747, EC 1.4.3.4
   H2O + L-metanephrine + O2 -> 3-methoxy-4-hydroxyphenylglycolaldehyde + H2O2 + methylamine  (cytosol)
   Genes: MAOB or MAOA Closed in the default model.

16. MAR06748, EC 1.2.1.5
   3-methoxy-4-hydroxyphenylglycolaldehyde + H2O + NAD+ -> 2 H+ + NADH + vanillylmandelate  (cytosol)
   Genes: ALDH3B1 or ALDH3A1 or ALDH3B2 or ALDH1A3
   Evidence: PMID 17379813, 18621017 Closed in the default model.

17. MAR06749, EC 1.2.1.5
   3-methoxy-4-hydroxyphenylglycolaldehyde + H2O + NADP+ -> 2 H+ + NADPH + vanillylmandelate  (cytosol)
   Genes: ALDH3B1 or ALDH3A1 or ALDH3B2 or ALDH1A3
   Evidence: PMID 17379813, 18621017 Closed in the default model.

18. MAR06750, EC 2.1.1.6
   noradrenaline + SAM -> H+ + normetanephrine + SAH  (cytosol)
   Genes: COMT or LRRC51 or TOMT

19. MAR06751, EC 1.4.3.4
   H2O + normetanephrine + O2 -> 3-methoxy-4-hydroxyphenylglycolaldehyde + H+ + H2O2 + NH3  (cytosol)
   Genes: MAOB or MAOA Closed in the default model.

20. MAR06752, EC 1.4.3.4
   H2O + noradrenaline + O2 -> 3,4-dihydroxymandelaldehyde + H+ + H2O2 + NH3  (cytosol)
   Genes: MAOB or MAOA

21. MAR06758, EC 1.4.3.4, 1.4.3.6, 1.4.3.21, 1.4.3.22
   dopamine + H2O + O2 -> 3,4-dihydroxyphenylacetaldehyde + H+ + H2O2 + NH3  (cytosol)
   Genes: AOC1 or MAOB or AOC3 or AOC2 or MAOA

22. MAR06760, EC 1.2.1.5
   3,4-dihydroxyphenylacetaldehyde + H2O + NAD+ -> 3,4-dihydroxyphenylacetate + 2 H+ + NADH  (cytosol)
   Genes: ALDH3B1 or ALDH3A1 or ALDH3B2 or ALDH1A3 Closed in the default model.

23. MAR06762, EC 2.1.1.6
   3,4-dihydroxyphenylacetate + SAM -> H+ + homovanillate + SAH  (cytosol)
   Genes: COMT or LRRC51 or TOMT

24. MAR06761, EC 1.2.1.5
   3,4-dihydroxyphenylacetaldehyde + H2O + NADP+ -> 3,4-dihydroxyphenylacetate + 2 H+ + NADPH  (cytosol)
   Genes: ALDH3B1 or ALDH3A1 or ALDH3B2 or ALDH1A3 Closed in the default model.

25. MAR06763, EC 2.1.1.6
   dopamine + SAM -> 3-methoxytyramine + H+ + SAH  (cytosol)
   Genes: COMT or LRRC51 or TOMT

26. MAR06764, EC 1.4.3.4
   3-methoxytyramine + H2O + O2 -> 3-methoxy-4-hydroxyphenylacetaldehyde + H+ + H2O2 + NH3  (cytosol)
   Genes: MAOB or MAOA Closed in the default model.

27. MAR06766, EC 1.2.1.5
   3-methoxy-4-hydroxyphenylacetaldehyde + H2O + NAD+ -> 2 H+ + homovanillate + NADH  (cytosol)
   Genes: ALDH3B1 or ALDH3A1 or ALDH3B2 or ALDH1A3
   Evidence: PMID 17379813, 18621017 Closed in the default model.

28. MAR06767, EC 1.2.1.5
   3-methoxy-4-hydroxyphenylacetaldehyde + H2O + NADP+ -> 2 H+ + homovanillate + NADPH  (cytosol)
   Genes: ALDH3B1 or ALDH3A1 or ALDH3B2 or ALDH1A3
   Evidence: PMID 1898068 Closed in the default model.

29. MAR06765
   3-methoxytyramine + acetaldehyde -> H2O + N-methylsalsolinol  (cytosol)
   Evidence: PMID 8891913, 10556560, 8891913, 8891913, 10556560, 10556560 Closed in the default model.

30. MAR06808, EC 1.11.1.7
   dopamine + H2O2 -> dopamine-O-quinone + 2 H2O  (cytosol)
   Genes: PRDX6 or EPX or PXDN or PXDNL or LPO
   Evidence: PMID 9164836 Closed in the default model.

31. MAR06811, EC 2.5.1.18
   5-S-glutathionyl-dopamine <-> dopamine-O-quinone + GSH  (cytosol)
   Genes: MGST1 or GSTO2 or GSTP1 or MGST2 or GSTT2 or GSTZ1 or GSTT2B or GSTM1 or GSTM5 or GSTM3 or MGST3 or GSTO1 or HPGDS or GSTM4 or GSTA4 or GSTA3 or GSTA5 or GSTK1 or GSTM2 or GSTA1 or GSTA2
   Evidence: PMID 9164836, 10903891

32. MAR06813, EC 1.11.1.7, 1.11.1.8, 1.11.2.2
   dopamine-O-quinone + H2O2 -> dopaminochrome + H+ + 2 H2O  (cytosol)
   Genes: MPO or TPO or PRDX6 or EPX or LPO Closed in the default model.

33. MAR06817, EC 1.6.5.5
   dopaminochrome + H+ + NADPH <-> leukoaminochrome + NADP+  (cytosol)
   Genes: CRYZ
   Evidence: PMID 9164836

34. MAR06883, EC 2.5.1.18
   5-S-glutathionyl-L-dopa <-> GSH + L-dopaquinone  (cytosol)
   Genes: MGST1 or GSTO2 or GSTP1 or MGST2 or GSTT2 or GSTZ1 or GSTT2B or GSTM1 or GSTM5 or GSTM3 or MGST3 or GSTO1 or HPGDS or GSTM4 or GSTA4 or GSTA3 or GSTA5 or GSTK1 or GSTM2 or GSTA1 or GSTA2
   Evidence: PMID 10903891, 10903891, 10903891, 10903891

35. MAR06876
   2-carboxy-2,3-dihydro-5,6-dihydroxyindole + L-dopaquinone -> L-dopa + L-dopachrome  (cytosol)
   Evidence: PMID 11744399 Closed in the default model.

36. MAR06888, EC 5.3.3.12
   L-dopachrome -> 5,6-dihydroxyindole-2-carboxylate  (cytosol)
   Genes: DCT Closed in the default model.

37. MAR06729, EC 1.14.18.1
   2 H+ + O2 + tyrosine -> H2O + L-dopa  (cytosol)
   Genes: TYR Closed in the default model.

38. MAR06768, EC 2.6.1.1, 2.6.1.5, 2.6.1.57
   AKG + tyrosine -> 4-hydroxyphenylpyruvate + glutamate  (cytosol)
   Genes: GOT1 or GOT2 or TAT
   Evidence: PMID 15865, 3207426, 4396841, 7719646, 7999802

39. MAR06772, EC 1.13.11.27
   4-hydroxyphenylpyruvate + O2 -> CO2 + homogentisate  (cytosol)
   Genes: HPD
   Evidence: PMID 2014797, 3037254, 4627454 Closed in the default model.

40. MAR06774, EC 1.13.11.5
   homogentisate + O2 -> 4-maleylacetoacetate + H+  (cytosol)
   Genes: HGD
   Evidence: PMID 7705358, 9244427

41. MAR06776, EC 5.2.1.2
   4-maleylacetoacetate -> fumarylacetoacetate  (cytosol)
   Genes: GSTZ1

42. MAR06778, EC 3.7.1.2
   fumarylacetoacetate + H2O -> acetoacetate + fumarate + H+  (cytosol)
   Genes: FAH
   Evidence: PMID 8364576

43. MAR06782, EC 1.1.1.222, 1.1.1.237
   4-hydroxyphenylpyruvate + H+ + NADH -> 4-hydroxyphenyllactate + NAD+  (cytosol)

44. MAR06783
   4-hydroxyphenyllactate -> 4-coumarate + H2O  (cytosol) Closed in the default model.

45. MAR06784, EC 6.2.1.12
   4-coumarate + ATP + CoA -> 4-coumaroyl-CoA + AMP + PPi  (cytosol)

46. MAR06785
   4-coumaroyl-CoA + CoA + H2O + NAD+ -> 4-hydroxybenzoyl-CoA + acetyl-CoA + H+ + NADH  (cytosol)

47. MAR06786, EC 3.1.2.23
   4-hydroxybenzoyl-CoA + H2O -> 4-hydroxybenzoate + CoA + H+  (cytosol)

48. MAR04222, EC 2.6.1.7
   4-hydroxy-2-quinolinecarboxylic acid + glutamate + H2O <-> AKG + kynurenine  (cytosol)
   Genes: AADAT or KYAT3 or KYAT1
   Evidence: PMID 10756023, 10756023

49. MAR04244, EC 2.6.1.7
   3-hydroxy-L-kynurenine + AKG -> 4-(2-amino-3-hydroxyphenyl)-2,4-dioxobutanoate + glutamate  (cytosol)
   Genes: AADAT or KYAT3 or KYAT1
   Evidence: PMID 1017797 Closed in the default model.

50. MAR04245
   4-(2-amino-3-hydroxyphenyl)-2,4-dioxobutanoate -> H2O + xanthurenate  (cytosol)
   Evidence: PMID 18124509, 6027578 Closed in the default model.

51. MAR04246, EC 2.6.1.7
   3-hydroxy-L-kynurenine + AKG <-> glutamate + H2O + xanthurenate  (cytosol)
   Genes: AADAT or KYAT3 or KYAT1
   Evidence: PMID 10559215, 8908429

52. MAR06725, EC 2.6.1.1, 2.6.1.5, 2.6.1.57
   AKG + phenylalanine <-> glutamate + phenylpyruvate  (cytosol)
   Genes: GOT1 or GOT2 or TAT

53. MAR06726, EC 1.13.11.27
   O2 + phenylpyruvate -> 2-hydroxyphenylacetate + CO2  (cytosol)
   Genes: HPD

54. MAR04220, EC 1.14.13.9
   3-hydroxy-L-kynurenine + H2O + NADP+ <-> H+ + kynurenine + NADPH + O2  (cytosol)
   Genes: KMO

55. MAR04224, EC 3.7.1.3
   H2O + kynurenine -> alanine + anthranilate + H+  (cytosol)
   Genes: KYNU
   Evidence: PMID 12850267, 2243296, 2732805, 377059, 501446, 6027578, 6466295 Closed in the default model.

56. MAR06720
   2 H+ + kynurenine + UDP-glucuronate -> 3-hydroxykynurenine-O-beta-D-glucoside + UDP  (cytosol)

57. MAR06721, EC 3.5.4.-
   3-hydroxykynurenine-O-beta-D-glucoside + NADH -> 4-(2-amino-3-hydroxyphenyl)-4-oxobutanoic acid-O-glucoside + NAD+ + NH3  (cytosol)
   Evidence: PMID 10409626

58. MAR06770, EC 1.4.3.2
   H2O + O2 + tyrosine -> 4-hydroxyphenylpyruvate + H+ + H2O2 + NH3  (cytosol)
   Genes: IL4I1
   Evidence: PMID 15865, 3207426, 4396841, 7719646, 7999802

59. MAR06787, EC 4.1.1.28
   H+ + tyrosine -> CO2 + tyramine  (cytosol)
   Genes: DDC

60. MAR06789, EC 1.4.3.4, 1.4.3.21
   H2O + O2 + tyramine -> 4-hydroxyphenylacetaldehyde + H+ + H2O2 + NH3  (cytosol)
   Genes: AOC1 or MAOB or AOC3 or AOC2 or MAOA

61. MAR06790, EC 1.2.1.5
   4-hydroxyphenylacetaldehyde + H2O + NAD+ -> 4-hydroxyphenylacetate + 2 H+ + NADH  (cytosol)
   Genes: ALDH3B1 or ALDH3A1 or ALDH3B2 or ALDH1A3 Closed in the default model.

62. MAR06791, EC 1.2.1.5
   4-hydroxyphenylacetaldehyde + H2O + NADP+ -> 4-hydroxyphenylacetate + 2 H+ + NADPH  (cytosol)
   Genes: ALDH3B1 or ALDH3A1 or ALDH3B2 or ALDH1A3

63. MAR06874, EC 1.14.18.1
   O2 + tyrosine -> H2O + L-dopaquinone  (cytosol)
   Genes: TYR Closed in the default model.

64. MAR04214, EC 1.13.11.11, 1.13.11.52
   O2 + tryptophan -> L-formylkynurenine  (cytosol)
   Genes: IDO1 or TDO2 or IDO2
   Evidence: PMID 10564724, 446865, 7514170

65. MAR04216, EC 3.5.1.49, 3.5.1.9
   H2O + L-formylkynurenine -> formate + H+ + kynurenine  (cytosol)
   Genes: AFMID

66. MAR04218, EC 3.7.1.3
   H2O + L-formylkynurenine -> alanine + formylanthranilate + H+  (cytosol)
   Genes: KYNU
   Evidence: PMID 11354681, 162555, 17334708, 1772066

67. MAR04219, EC 3.5.1.9
   formylanthranilate + H2O -> anthranilate + formate + H+  (cytosol)
   Genes: AFMID
   Evidence: PMID 4140137, 4190298

68. MAR04225, EC 3.7.1.3
   3-hydroxy-L-kynurenine + H2O -> 3-hydroxyanthranilate + alanine  (cytosol)
   Genes: KYNU

69. MAR04231, EC 4.1.1.45
   2-amino-3-carboxymuconate semialdehyde + H+ -> 2-aminomuconate semialdehyde + CO2  (cytosol)
   Genes: ACMSD
   Evidence: PMID 12140278

70. MAR04232
   2-aminomuconate semialdehyde <-> H+ + H2O + picolinic acid  (cytosol)
   Evidence: PMID 9291104

71. MAR04233, EC 1.2.1.32
   2-aminomuconate semialdehyde + H2O + NAD+ -> 2-aminomuconate + 2 H+ + NADH  (cytosol) Closed in the default model.

72. MAR04235, EC 1.5.1.-
   2-aminomuconate + H2O + NADPH -> 2-oxoadipate + NADP+ + NH3  (cytosol) Closed in the default model.

73. MAR04242, EC 1.3.8.6
   glutaryl-CoA + H+ + ubiquinone -> CO2 + crotonyl-CoA + ubiquinol  (mitochondria)
   Genes: GCDH
   Evidence: PMID 3081514

74. MAR04243, EC 1.3.8.6
   FAD + glutaryl-CoA + H+ -> CO2 + crotonyl-CoA + FADH2  (mitochondria)
   Genes: GCDH

75. MAR06707, EC 4.1.1.28
   H+ + tryptophan -> CO2 + tryptamine  (cytosol)
   Genes: DDC

76. MAR06713, EC 1.4.3.4, 1.4.3.22
   H2O + O2 + tryptamine -> H+ + H2O2 + indole-3-acetaldehyde + NH3  (cytosol)
   Genes: AOC1 or MAOB or MAOA

77. MAR06714, EC 1.2.1.3
   H2O + indole-3-acetaldehyde + NAD+ -> 2 H+ + indoleacetate + NADH  (cytosol)
   Genes: ALDH3A2 or ALDH2 or ALDH1B1 or ALDH9A1 or ALDH7A1

78. MAR06716, EC 1.13.11.52
   5-hydroxy-L-tryptophan + O2 -> 5-hydroxy-N-formylkynurenine  (cytosol)
   Genes: IDO1 or IDO2

79. MAR06717, EC 3.5.1.9
   5-hydroxy-N-formylkynurenine + H2O -> 5-hydroxykynurenine + formate + H+  (cytosol)
   Genes: AFMID

80. MAR06718, EC 4.1.1.28
   5-hydroxykynurenine + H+ -> 5-hydroxykynurenamine + CO2  (cytosol)
   Genes: DDC

81. MAR06719, EC 1.4.3.4
   5-hydroxykynurenamine + O2 -> 4,6-dihydroxyquinoline + H+ + H2O2 + NH3  (cytosol)
   Genes: MAOB or MAOA

82. MAR06734
   H2O + salsolinol -> acetaldehyde + dopamine  (cytosol)
   Evidence: PMID 8891913, 10556560, 8891913, 10556560, 8891913, 10556560 Closed in the default model.

83. MAR06736, EC 2.1.1.6
   salsolinol + SAM -> H+ + N-methylsalsolinol + SAH  (cytosol)
   Genes: COMT or LRRC51 or TOMT
   Evidence: PMID 10556560, 8891913, 10556560, 8891913, 10556560, 8891913, 10556560, 8891913

84. MAR06740, EC 4.1.1.28
   salsolinol-1-carboxylate -> 1,2-dehydrosalsolinol + CO2 + 2 H+  (cytosol)
   Genes: DDC
   Evidence: PMID 10556560, 8891913, 10556560, 8891913, 10556560, 8891913, 10556560, 8891913

85. MAR06807
   6,7-dihydroxy-1,2,3,4-tetrahydroisoquinoline + H2O -> dopamine + formaldehyde  (cytosol)
   Evidence: PMID 8891913 Closed in the default model.

86. MAR06849, EC 1.97.1.10
   3,5-diiodo-L-thyronine + NADPH <-> 3-monoiodo-L-thyronine + iodide + NADP+  (endoplasmic reticulum)
   Genes: DIO2 or DIO1

87. MAR06841, EC 1.97.1.10
   3,5-diiodo-L-thyronine + iodide + NADP+ <-> NADPH + triiodothyronine  (endoplasmic reticulum)
   Genes: DIO2 or DIO1

88. MAR06875
   2-carboxy-2,3-dihydro-5,6-dihydroxyindole + H+ -> L-dopaquinone  (cytosol)
   Evidence: PMID 11744399 Closed in the default model.

89. MAR06877
   5-S-cysteinyldopa -> cysteine + L-dopaquinone  (cytosol)
   Evidence: PMID 8931873, 8819121, 8819121, 8931873, 8819121, 8931873 Closed in the default model.

90. MAR07628, EC 1.11.1.7
   O2 + phenylalanine -> 2-phenylacetamide + CO2 + H2O  (cytosol)
   Genes: PRDX6 or EPX or PXDN or PXDNL or LPO

91. MAR07756, EC 3.5.1.4
   2-phenylacetamide + H2O -> H+ + NH3 + phenylacetate  (cytosol)
   Genes: FAAH2

92. MAR08794
   ATP + CoA + phenylacetate -> AMP + phenylacetyl-CoA + PPi  (cytosol)

93. MAR08795
   glutamine + phenylacetyl-CoA -> CoA + phenylacetylglutamine  (cytosol)

94. MAR08796, EC 2.3.1.13
   glycine + phenylacetyl-CoA -> CoA + H+ + phenylacetylglycine  (cytosol)
   Genes: GLYAT Closed in the default model.

95. MAR08539, EC 1.14.16.1
   O2 + phenylalanine + tetrahydrobiopterin -> 4alpha-hydroxytetrahydrobiopterin + tyrosine  (cytosol)
   Genes: PAH Closed in the default model.

96. MAR06826, EC 1.97.1.10, 1.97.1.11
   3,3-diiodo-L-thyronine + iodide + NADP+ -> NADPH + triiodothyronine  (cytosol)
   Genes: DIO3 or DIO2 or DIO1 Closed in the default model.

97. MAR06854, EC 1.97.1.10
   iodide + NADP+ + triiodothyronine <-> NADPH + thyroxine  (cytosol)
   Genes: DIO2 or DIO1

98. MAR06829, EC 2.8.2.-
   3,3-diiodo-L-thyronine + PAPS -> 3,3-diiodo-L-thyronine-4-O-sulfate + H+ + PAP  (cytosol)
   Genes: NDST1 or UST or CHST10 or CHST8 or SULT4A1 or CHST5 or HS6ST1 or NDST4 or CHST4 or CHST7 or HS2ST1 or CHST9 or GAL3ST2 or NDST3 or NDST2 or HS6ST2 or SULT1B1 or CHST2 or GAL3ST3 or CHST6 or HS6ST3 or GAL3ST4 or SULT1C4 or SULT1C2
   Evidence: PMID 10199779, 9463486, 8767510, 11397879, 12039030 Closed in the default model.

99. MAR06831, EC 3.1.6.2
   3,3-diiodo-L-thyronine-4-O-sulfate + H2O -> 3,3-diiodo-L-thyronine + H+ + sulfate  (cytosol)
   Genes: STS
   Evidence: PMID 8767510, 2765556, 7263841, 11861502, 3988241 Closed in the default model.

100. MAR06834, EC 1.97.1.10
   3,3-diiodo-L-thyronine + iodide + NADP+ -> NADPH + reverse triiodthyronine  (cytosol)
   Genes: DIO2 or DIO1 Closed in the default model.

101. MAR06838, EC 2.8.2.-
   PAPS + reverse triiodthyronine -> 3,5,3-triiodothyronine-4-sulfate + H+ + PAP  (cytosol)
   Genes: SULT1B1 or SULT1C2
   Evidence: PMID 10199779, 9463486, 8767510, 11397879, 12039030 Closed in the default model.

102. MAR06839, EC 3.1.6.2
   3,5,3-triiodothyronine-4-sulfate + H2O -> H+ + reverse triiodthyronine + sulfate  (cytosol)
   Genes: STS
   Evidence: PMID 3988241, 8767510, 2765556, 7263841, 11861502 Closed in the default model.

103. MAR06844, EC 2.8.2.-
   3,5-diiodo-L-thyronine + PAPS -> 3,5-diiodo-L-thyronine-4-O-sulfate + H+ + PAP  (cytosol)
   Genes: SULT1B1 or SULT1C2
   Evidence: PMID 10199779, 9463486, 8767510, 11397879, 12039030 Closed in the default model.

104. MAR06845, EC 3.1.6.2
   3,5-diiodo-L-thyronine-4-O-sulfate + H2O -> 3,5-diiodo-L-thyronine + H+ + sulfate  (cytosol)
   Genes: STS
   Evidence: PMID 3988241, 8767510, 2765556, 7263841, 11861502 Closed in the default model.

105. MAR06850, EC 2.8.2.-
   3-monoiodo-L-thyronine + PAPS -> 3-monoiodo-L-thyronine-4-O-sulfate + H+ + PAP  (cytosol)
   Genes: SULT1B1 or SULT1C2
   Evidence: PMID 10199779, 9463486, 8767510, 11397879, 12039030 Closed in the default model.

106. MAR06851, EC 3.1.6.2
   3-monoiodo-L-thyronine-4-O-sulfate + H2O -> 3-monoiodo-L-thyronine + H+ + sulfate  (cytosol)
   Genes: STS
   Evidence: PMID 3988241, 8767510, 2765556, 7263841, 11861502 Closed in the default model.

Genes: PAH, IDO1, TDO2, IDO2, AFMID, KYNU, KMO, AADAT, KYAT3, KYAT1, ACMSD, GCDH, DDC, AOC1, MAOB, MAOA, ALDH3A2, ALDH2, ALDH1B1, ALDH9A1, ALDH7A1, GOT1, GOT2, TAT, HPD, TH, TYR, COMT, LRRC51, TOMT, DBH, PNMT, ALDH3B1, ALDH3A1, ALDH3B2, ALDH1A3, ADHFE1, ADH6, ADH1A, ADH7, ADH1B, ADH5, ADH4, ADH1C, AOC3, AOC2, IL4I1, HGD, GSTZ1, FAH, PRDX6, EPX, PXDN, PXDNL, LPO, MGST1, GSTO2, GSTP1, MGST2, GSTT2, GSTT2B, GSTM1, GSTM5, GSTM3, MGST3, GSTO1, HPGDS, GSTM4, GSTA4, GSTA3, GSTA5, GSTK1, GSTM2, GSTA1, GSTA2, MPO, TPO, CRYZ, DIO3, DIO2, DIO1, NDST1, UST, CHST10, CHST8, SULT4A1, CHST5, HS6ST1, NDST4, CHST4, CHST7, HS2ST1, CHST9, GAL3ST2, NDST3, NDST2, HS6ST2, SULT1B1, CHST2, GAL3ST3, CHST6, HS6ST3, GAL3ST4, SULT1C4, SULT1C2, STS, DCT, FAAH2, GLYAT

Subsystem: Phenylalanine, tyrosine and tryptophan biosynthesis